One subsystem of Lactobacillus rhamnosus strain BPL5 (Tjmoutinho/Lactobacillus), a genome-scale metabolic model of Lacticaseibacillus rhamnosus: 3 reactions and 2 genes.
The model file names no subsystems; reactions are grouped by the subsystem or pathway that their identifiers have in BiGG, VMH, KEGG or MetaCyc, so a group may be only a fragment of its pathway.

reaction | equation | compartment | EC | gene rule | PMID
4-hydroxy-5-phenyltetrahydro-1,3-oxazin-2-one:NAD+ oxidoreductase | NAD + 4-Hydroxy-5-phenyltetrahydro-1,3-oxazin-2-one <=> NADH + H+ + 5-Phenyl-1,3-oxazinane-2,4-dione | cytosol | 1.1.1.1 | 47715_._130_._peg_._1506 or 47715_._130_._peg_._2510 | -
alcophosphamide:NAD+ oxidoreductase | NADH + H+ + Aldophosphamide <=> NAD + Alcophosphamide | cytosol | 1.1.1.1 | 47715_._130_._peg_._1506 or 47715_._130_._peg_._2510 | -
2-phenyl-1,3-propanediol monocarbamate:NAD+ oxidoreductase | NAD + 2-Phenyl-1,3-propanediol monocarbamate <=> NADH + H+ + 3-Carbamoyl-2-phenylpropionaldehyde | cytosol | 1.1.1.1 | 47715_._130_._peg_._1506 or 47715_._130_._peg_._2510 | -

Subsystem: Drug metabolism - cytochrome P450